Prevotella_pallens_ATCC_700821 (opencobra/cobratoolbox): Pyrimidine catabolism
Organism: Prevotella pallens ATCC 700821
12 reactions and 11 genes.

1. dCMP deaminase (DCMPDA), EC 3.5.4.12
   Water + proton + dCMP <-> Ammonium + dUMP  (cytosol)
   Genes: g.28900.CDS.496

2. 5'-nucleotidase (dUMP) (NTD1), EC 3.1.3.5, 3.1.3.89
   Water + dUMP -> hydrogenphosphate + Deoxyuridine  (cytosol)
   Genes: (g.28900.CDS.1411 or g.28900.CDS.1056 or g.28900.CDS.1622) or g.28900.CDS.613

3. dCTP aminohydrolase (dUMP-forming) (DCTPAH)
   2 Water + dCTP -> Ammonium + Diphosphate + dUMP  (cytosol)
   Genes: g.28900.CDS.870

4. dihydropyrimidinase (5,6-dihydrouracil) (DHPM1), EC 3.5.2.2
   Water + 5,6-dihydrouracil -> proton + N-carbamoyl-beta-alaninate  (cytosol)
   Genes: g.28900.CDS.1744 or g.28900.CDS.1728

5. dihydropyrimidinase (dihydrothymine) (DHPM2), EC 3.5.2.2
   Water + 5,6-dihydrothymine -> proton + 3-Ureidoisobutyrate  (cytosol)
   Genes: g.28900.CDS.1744 or g.28900.CDS.1728

6. dUTP diphosphatase (DUTPDP), EC 3.6.1.-, 3.6.1.23, 3.6.1.9
   Water + dUTP -> proton + Diphosphate + dUMP  (cytosol)
   Genes: g.28900.CDS.227 or g.28900.CDS.246

7. 5'-nucleotidase (UMP) (NTD2), EC 3.1.3.5
   Water + UMP -> hydrogenphosphate + Uridine  (cytosol)
   Genes: g.28900.CDS.1622 or g.28900.CDS.1056 or g.28900.CDS.1411

8. 5'-nucleotidase (dCMP) (NTD3), EC 3.1.3.5, 3.1.3.89
   Water + dCMP -> hydrogenphosphate + Deoxycytidine  (cytosol)
   Genes: g.28900.CDS.1056 or g.28900.CDS.1622 or g.28900.CDS.1411

9. deoxycytidine deaminase (DCYTD), EC 3.5.4.5
   Water + proton + Deoxycytidine -> Ammonium + Deoxyuridine  (cytosol)
   Genes: g.28900.CDS.870 or g.28900.CDS.1442

10. 5'-nucleotidase (CMP) (NTD4), EC 3.1.3.5, 3.1.3.91
   Water + CMP -> hydrogenphosphate + Cytidine  (cytosol)
   Genes: g.28900.CDS.1411 or g.28900.CDS.1622 or g.28900.CDS.1056

11. cytidine deaminase (CYTD), EC 3.5.4.5
   Water + proton + Cytidine -> Ammonium + Uridine  (cytosol)
   Genes: g.28900.CDS.870 or g.28900.CDS.1442

12. 5'-nucleotidase (dTMP) (NTD5), EC 3.1.3.35, 3.1.3.5, 3.1.3.89
   Water + dTMP -> hydrogenphosphate + Thymidine  (cytosol)
   Genes: g.28900.CDS.1411 or g.28900.CDS.1622 or g.28900.CDS.1056

Genes: g.28900.CDS.870, g.28900.CDS.1442, g.28900.CDS.496, g.28900.CDS.1744, g.28900.CDS.1728, g.28900.CDS.227, g.28900.CDS.246, g.28900.CDS.1411, g.28900.CDS.1056, g.28900.CDS.1622, g.28900.CDS.613